One subsystem of bin_009 (David-Lee86/min-com-choc), a genome-scale metabolic model of an organism or community that the file does not name: 3 reactions and 3 genes.

1. dUTP nucleotidohydrolase
   dUTP + H2O => H+ + dUMP + diphosphate  (cytosol)
   Genes: (bin_009_contig5_12613_13377_-) or (bin_009_contig7_50165_50401_+) or (bin_009_contig7_50478_50642_+)

2. dCTP nucleotidohydrolase
   dCTP + H2O => H+ + dCMP + diphosphate  (cytosol)
   Genes: bin_009_contig5_12613_13377_-

3. RXN-14188
   5-hydroxy-CTP + H2O => 5-hydroxy-CMP + diphosphate + H+  (cytosol)

Genes: bin_009_contig5_12613_13377_-, bin_009_contig7_50165_50401_+, bin_009_contig7_50478_50642_+

Subsystem: pyrimidine deoxyribonucleotides dephosphorylation